One subsystem of SRR9206439.asm1 (Gibbons-Lab/2021_microbiome_course_data), a genome-scale metabolic model of an organism or community that the file does not name: 4 reactions and 4 genes.
The model file names no subsystems; reactions are grouped by the subsystem or pathway that their identifiers have in BiGG, VMH, KEGG or MetaCyc, so a group may be only a fragment of its pathway.

1. FMN reductase  NADPH dependent
   FMN C17H19N4O9P + H+ + NADPH => Flavin mononucleotide reduced C17H21N4O9P + NADP+  (cytosol)
   Genes: k141_82_84

2. Menaquinol oxidase  71 protons
   2 H+ [cytosol] + Menaquinol 7 [cytosol] + 0.5 O2 [cytosol] => H2O [cytosol] + 2 H+ [extracellular space] + Menaquinone 7 [cytosol]
   Genes: k141_106_64

3. NADH dehydrogenase  Menaquinone 7  no proton
   H+ + Menaquinone 7 + NADH => Menaquinol 7 + NAD+  (cytosol)
   Genes: k141_103_26

4. Nitrate reductase
   2 H+ [cytosol] + Menaquinol 7 [cytosol] + Nitrate [cytosol] => H2O [cytosol] + 2 H+ [extracellular space] + Menaquinone 7 [cytosol] + Nitrite [cytosol]
   Genes: k141_76_7

Genes: k141_106_64, k141_82_84, k141_103_26, k141_76_7

Subsystem: Membrane bioenergetics